Pathway: Metabolic pathways - Burkholderia mallei ATCC 23344 (part 2 of 10)
KEGG pathway bma01100
Organism: Burkholderia mallei ATCC 23344 (Prokaryotes > Bacteria > Betaproteobacteria > Burkholderia)
The steps and any description are KEGG's general ones. This genome's genes are matched to them by orthology.

Pentose phosphate pathway (Pentose phosphate cycle) (module M00004, complete in this genome)
5. From the product of step 3: D-Ribulose 5-phosphate <=> D-Ribose 5-phosphate. D-Ribose 5-phosphate <=> D-Ribulose 5-phosphate (R01056, EC 5.3.1.6). Catalysed by ribose 5-phosphate isomerase A: rpiA (BMA1260); ribose 5-phosphate isomerase B: rpiB (BMAA1815).
6. D-Ribose 5-phosphate + D-Xylulose 5-phosphate <=> Sedoheptulose 7-phosphate + D-Glyceraldehyde 3-phosphate. Sedoheptulose 7-phosphate + D-Glyceraldehyde 3-phosphate <=> D-Ribose 5-phosphate + D-Xylulose 5-phosphate (R01641, EC 2.2.1.1). Catalysed by transketolase: BMA1628, BMA1629, tkt (BMA2469).
7. Sedoheptulose 7-phosphate + D-Glyceraldehyde 3-phosphate <=> D-Erythrose 4-phosphate + D-Fructose 6-phosphate (R08575, EC 2.2.1.2). Catalysed by transaldolase: tal (BMA1940).
8. D-Erythrose 4-phosphate + D-Xylulose 5-phosphate <=> D-Fructose 6-phosphate + D-Glyceraldehyde 3-phosphate. D-Fructose 6-phosphate + D-Glyceraldehyde 3-phosphate <=> D-Erythrose 4-phosphate + D-Xylulose 5-phosphate (R01067, EC 2.2.1.1). Catalysed by transketolase: BMA1628, BMA1629, tkt.
9. D-Fructose 6-phosphate <=> alpha-D-Glucose 6-phosphate. alpha-D-Glucose 6-phosphate <=> D-Fructose 6-phosphate (R13199, EC 5.3.1.9). Catalysed by glucose-6-phosphate isomerase: pgi (BMA1449).
10. alpha-D-Glucose 6-phosphate <=> beta-D-Glucose 6-phosphate (R02739, EC 5.3.1.9). Catalysed by glucose-6-phosphate isomerase: pgi.

Heme biosynthesis, plants and bacteria, glutamate => heme (module M00121, complete in this genome)
1. L-Glutamate <=> L-Glutamyl-tRNA(Glu). tRNA(Glu) + L-Glutamate + ATP <=> L-Glutamyl-tRNA(Glu) + Diphosphate + AMP (R05578, EC 6.1.1.17). Catalysed by glutamyl-tRNA synthetase: gltX (BMA1600).
2. L-Glutamyl-tRNA(Glu) <=> (S)-4-Amino-5-oxopentanoate. L-Glutamyl-tRNA(Glu) + NADPH + H+ <=> (S)-4-Amino-5-oxopentanoate + tRNA(Glu) + NADP+ (R04109, EC 1.2.1.70). Catalysed by glutamyl-tRNA reductase: hemA (BMAA0505).
3. (S)-4-Amino-5-oxopentanoate <=> 5-Aminolevulinate. 5-Aminolevulinate <=> (S)-4-Amino-5-oxopentanoate (R02272, EC 5.4.3.8). Catalysed by glutamate-1-semialdehyde 2,1-aminomutase: hemL (BMA2142), BMAA1966.
4. 5-Aminolevulinate <=> Porphobilinogen. 2 5-Aminolevulinate <=> Porphobilinogen + 2 H2O (R00036, EC 4.2.1.24). Catalysed by porphobilinogen synthase: hemB (BMA2601).
5. Porphobilinogen <=> Hydroxymethylbilane. 4 Porphobilinogen + H2O <=> Hydroxymethylbilane + 4 Ammonia (R00084, EC 2.5.1.61). Catalysed by hydroxymethylbilane synthase: hemC (BMA0730).
6. Hydroxymethylbilane <=> Uroporphyrinogen III. Hydroxymethylbilane <=> Uroporphyrinogen III + H2O (R03165, EC 4.2.1.75). Catalysed by uroporphyrinogen III methyltransferase / synthase: BMA0731.
7. Uroporphyrinogen III <=> Coproporphyrinogen III. Uroporphyrinogen III <=> Coproporphyrinogen III + 4 CO2 (R03197, EC 4.1.1.37). Catalysed by uroporphyrinogen decarboxylase: hemE (BMA2962).
8. Coproporphyrinogen III <=> Protoporphyrinogen IX. Coproporphyrinogen III + Oxygen <=> Protoporphyrinogen IX + 2 CO2 + 2 H2O (R03220, EC 1.3.3.3). Catalysed by coproporphyrinogen III oxidase: hemF (BMA1886). Alternatively: Coproporphyrinogen III + 2 S-Adenosyl-L-methionine <=> Protoporphyrinogen IX + 2 CO2 + 2 L-Methionine + 2 5'-Deoxyadenosine (R06895, EC 1.3.98.3). Catalysed by oxygen-independent coproporphyrinogen III oxidase: hemN-1 (BMA0618), hemN-2 (BMA2171).
9. Protoporphyrinogen IX <=> Protoporphyrin. Protoporphyrinogen IX + 3 Oxygen <=> Protoporphyrin + 3 Hydrogen peroxide (R03222, EC 1.3.3.4). Catalysed by protoporphyrinogen/coproporphyrinogen III oxidase: BMAA1008. Alternatively: Protoporphyrinogen IX + 3 Acceptor <=> Protoporphyrin + 3 Reduced acceptor (R12605, EC 1.3.99.-). Catalysed by protoporphyrinogen IX oxidase: BMA2449.
10. Protoporphyrin <=> Heme. Protoporphyrin + Fe2+ <=> Heme + 2 H+ (R00310, EC 4.98.1.1). Catalysed by protoporphyrin/coproporphyrin ferrochelatase: hemH (BMA2330).

Valine/isoleucine biosynthesis, pyruvate => valine / 2-oxobutanoate => isoleucine (module M00019, complete in this genome)
1. Pyruvate <=> (S)-2-Acetolactate. (S)-2-Acetolactate + CO2 <=> 2 Pyruvate (R00226, EC 2.2.1.6). Catalysed by acetolactate synthase I/II/III large subunit: ilvB (BMA1848), BMA2989, BMAA0212, BMAA1330; acetolactate synthase I/III small subunit: ilvN (BMA1847).
2. (S)-2-Acetolactate <=> 3-Hydroxy-3-methyl-2-oxobutanoic acid (R05071, EC 1.1.1.86). Catalysed by ketol-acid reductoisomerase: ilvC (BMA1846), BMAA1453.
3. 3-Hydroxy-3-methyl-2-oxobutanoic acid => (R)-2,3-Dihydroxy-3-methylbutanoate. (R)-2,3-Dihydroxy-3-methylbutanoate + NADP+ <=> 3-Hydroxy-3-methyl-2-oxobutanoic acid + NADPH + H+ (R04440, EC 1.1.1.86). Catalysed by ketol-acid reductoisomerase: ilvC, BMAA1453.
  Alternative to steps 2-3: (S)-2-Acetolactate => (R)-2,3-Dihydroxy-3-methylbutanoate. (R)-2,3-Dihydroxy-3-methylbutanoate + NADP+ <=> (S)-2-Acetolactate + NADPH + H+ (R04439, EC 1.1.1.86). Catalysed by ketol-acid reductoisomerase: ilvC, BMAA1453.
4. (R)-2,3-Dihydroxy-3-methylbutanoate <=> 3-Methyl-2-oxobutanoic acid. (R)-2,3-Dihydroxy-3-methylbutanoate <=> 3-Methyl-2-oxobutanoic acid + H2O (R04441, EC 4.2.1.9). Catalysed by dihydroxy-acid dehydratase: ilvD (BMA0677).
5. 3-Methyl-2-oxobutanoic acid <=> L-Valine. L-Valine + 2-Oxoglutarate <=> 3-Methyl-2-oxobutanoic acid + L-Glutamate (R01214, EC 2.6.1.42). Catalysed by branched-chain amino acid aminotransferase: ilvE (BMA0293).
6. New starting compound: 2-Oxobutanoate <=> (S)-2-Aceto-2-hydroxybutanoate. Pyruvate + 2-Oxobutanoate <=> (S)-2-Aceto-2-hydroxybutanoate + CO2 (R08648, EC 2.2.1.6). Catalysed by acetolactate synthase I/II/III large subunit: ilvB, BMA2989, BMAA0212, BMAA1330; acetolactate synthase I/III small subunit: ilvN.
7. (S)-2-Aceto-2-hydroxybutanoate <=> (R)-3-Hydroxy-3-methyl-2-oxopentanoate (R05069, EC 1.1.1.86). Catalysed by ketol-acid reductoisomerase: ilvC, BMAA1453.
8. (R)-3-Hydroxy-3-methyl-2-oxopentanoate => (R)-2,3-Dihydroxy-3-methylpentanoate. (R)-2,3-Dihydroxy-3-methylpentanoate + NADP+ <=> (R)-3-Hydroxy-3-methyl-2-oxopentanoate + NADPH + H+ (R05068, EC 1.1.1.86). Catalysed by ketol-acid reductoisomerase: ilvC, BMAA1453.
9. (R)-2,3-Dihydroxy-3-methylpentanoate <=> (S)-3-Methyl-2-oxopentanoic acid. (R)-2,3-Dihydroxy-3-methylpentanoate <=> (S)-3-Methyl-2-oxopentanoic acid + H2O (R05070, EC 4.2.1.9). Catalysed by dihydroxy-acid dehydratase: ilvD.
10. (S)-3-Methyl-2-oxopentanoic acid <=> L-Isoleucine. L-Isoleucine + 2-Oxoglutarate <=> (S)-3-Methyl-2-oxopentanoic acid + L-Glutamate (R02199, EC 2.6.1.42). Catalysed by branched-chain amino acid aminotransferase: ilvE.

Histidine biosynthesis, PRPP => histidine (module M00026, complete in this genome)
1. 5-Phospho-alpha-D-ribose 1-diphosphate <=> 1-(5-Phospho-D-ribosyl)-ATP. 1-(5-Phospho-D-ribosyl)-ATP + Diphosphate <=> ATP + 5-Phospho-alpha-D-ribose 1-diphosphate (R01071, EC 2.4.2.17). Catalysed by ATP phosphoribosyltransferase: hisG (BMA2715); ATP phosphoribosyltransferase regulatory subunit: hisZ (BMA1335).
2. 1-(5-Phospho-D-ribosyl)-ATP <=> Phosphoribosyl-AMP. 1-(5-Phospho-D-ribosyl)-ATP + H2O <=> Phosphoribosyl-AMP + Diphosphate (R04035, EC 3.6.1.31). Catalysed by phosphoribosyl-ATP pyrophosphohydrolase: hisE (BMA2706).
3. Phosphoribosyl-AMP <=> 5-(5-Phospho-D-ribosylaminoformimino)-1-(5-phosphoribosyl)-imidazole-4-carboxamide. Phosphoribosyl-AMP + H2O <=> 5-(5-Phospho-D-ribosylaminoformimino)-1-(5-phosphoribosyl)-imidazole-4-carboxamide (R04037, EC 3.5.4.19). Catalysed by phosphoribosyl-AMP cyclohydrolase: hisI (BMA2707).
4. 5-(5-Phospho-D-ribosylaminoformimino)-1-(5-phosphoribosyl)-imidazole-4-carboxamide <=> N-(5'-Phospho-D-1'-ribulosylformimino)-5-amino-1-(5''-phospho-D-ribosyl)-4-imidazolecarboxamide (R04640, EC 5.3.1.16). Catalysed by phosphoribosylformimino-5-aminoimidazole carboxamide ribotide isomerase: hisA (BMA2709).
5. N-(5'-Phospho-D-1'-ribulosylformimino)-5-amino-1-(5''-phospho-D-ribosyl)-4-imidazolecarboxamide <=> D-erythro-1-(Imidazol-4-yl)glycerol 3-phosphate. N-(5'-Phospho-D-1'-ribulosylformimino)-5-amino-1-(5''-phospho-D-ribosyl)-4-imidazolecarboxamide + L-Glutamine <=> D-erythro-1-(Imidazol-4-yl)glycerol 3-phosphate + 1-(5'-Phosphoribosyl)-5-amino-4-imidazolecarboxamide + L-Glutamate (R04558, EC 4.3.2.10). Catalysed by imidazole glycerol-phosphate synthase subunit HisF: hisF (BMA2708); imidazole glycerol-phosphate synthase subunit HisH: hisH (BMA2710).
6. D-erythro-1-(Imidazol-4-yl)glycerol 3-phosphate <=> 3-(Imidazol-4-yl)-2-oxopropyl phosphate. D-erythro-1-(Imidazol-4-yl)glycerol 3-phosphate <=> 3-(Imidazol-4-yl)-2-oxopropyl phosphate + H2O (R03457, EC 4.2.1.19). Catalysed by imidazoleglycerol-phosphate dehydratase: hisB (BMA2712).
7. 3-(Imidazol-4-yl)-2-oxopropyl phosphate <=> L-Histidinol phosphate. L-Histidinol phosphate + 2-Oxoglutarate <=> 3-(Imidazol-4-yl)-2-oxopropyl phosphate + L-Glutamate (R03243, EC 2.6.1.9). Catalysed by histidinol-phosphate aminotransferase: hisC-1 (BMA2713), hisC-2 (BMA3123).
8. L-Histidinol phosphate <=> L-Histidinol. L-Histidinol phosphate + H2O <=> L-Histidinol + Orthophosphate (R03013, EC 3.1.3.15). Catalysed by histidinol-phosphatase: BMA2319.
9. L-Histidinol <=> L-Histidinal. L-Histidinol + NAD+ <=> L-Histidinal + NADH + H+ (R03012, EC 1.1.1.23). Catalysed by histidinol dehydrogenase: hisD (BMA2714).
10. L-Histidinal <=> L-Histidine. L-Histidinal + H2O + NAD+ <=> L-Histidine + NADH + H+ (R01163, EC 1.1.1.23). Catalysed by histidinol dehydrogenase: hisD.

Glycolysis (Embden-Meyerhof pathway), glucose => pyruvate (module M00001, complete in this genome)
1. alpha-D-Glucose <=> alpha-D-Glucose 6-phosphate. ATP + alpha-D-Glucose <=> ADP + alpha-D-Glucose 6-phosphate (R01786, EC 2.7.1.2). Catalysed by glucokinase: BMA2132.
2. alpha-D-Glucose 6-phosphate <=> D-Fructose 6-phosphate. Reaction R13199 (pgi), as in step 9 of module M00004.
3. D-Fructose 6-phosphate <=> D-Fructose 1,6-bisphosphate. ATP + D-Fructose 6-phosphate <=> ADP + D-Fructose 1,6-bisphosphate (R00756, EC 2.7.1.11). Catalysed by 6-phosphofructokinase 2: pfk (BMAA0117).
4. D-Fructose 1,6-bisphosphate <=> Glycerone phosphate + D-Glyceraldehyde 3-phosphate (R01068, EC 4.1.2.13). Catalysed by fructose-bisphosphate aldolase, class II: cbbA (BMA0299).
5. Glycerone phosphate <=> D-Glyceraldehyde 3-phosphate. D-Glyceraldehyde 3-phosphate <=> Glycerone phosphate (R01015, EC 5.3.1.1). Catalysed by triosephosphate isomerase (TIM): tpiA (BMA1832).
6. D-Glyceraldehyde 3-phosphate <=> 3-Phospho-D-glyceroyl phosphate. D-Glyceraldehyde 3-phosphate + Orthophosphate + NAD+ <=> 3-Phospho-D-glyceroyl phosphate + NADH + H+ (R01061, EC 1.2.1.12). Catalysed by glyceraldehyde 3-phosphate dehydrogenase (phosphorylating): gap (BMA2468).
7. 3-Phospho-D-glyceroyl phosphate <=> 3-Phospho-D-glycerate. ATP + 3-Phospho-D-glycerate <=> ADP + 3-Phospho-D-glyceroyl phosphate (R01512, EC 2.7.2.3). Catalysed by phosphoglycerate kinase: pgk (BMA0295.1).
8. 3-Phospho-D-glycerate <=> 2-Phospho-D-glycerate. 2-Phospho-D-glycerate <=> 3-Phospho-D-glycerate (R01518, EC 5.4.2.11). Catalysed by 2,3-bisphosphoglycerate-dependent phosphoglycerate mutase: gpmA (BMA3208); 2,3-bisphosphoglycerate-dependent phosphoglycerate mutase: BMA2350.
9. 2-Phospho-D-glycerate <=> Phosphoenolpyruvate. 2-Phospho-D-glycerate <=> Phosphoenolpyruvate + H2O (R00658, EC 4.2.1.11). Catalysed by enolase 1/2/3: BMA1689.
10. Phosphoenolpyruvate <=> Pyruvate. ATP + Pyruvate <=> ADP + Phosphoenolpyruvate (R00200, EC 2.7.1.40). Catalysed by pyruvate kinase: pyk (BMA0298).

Lysine biosynthesis, succinyl-DAP pathway, aspartate => lysine (module M00016, complete in this genome)
1. L-Aspartate <=> 4-Phospho-L-aspartate. ATP + L-Aspartate <=> ADP + 4-Phospho-L-aspartate (R00480, EC 2.7.2.4). Catalysed by aspartate kinase: BMA1652.
2. 4-Phospho-L-aspartate <=> L-Aspartate 4-semialdehyde. L-Aspartate 4-semialdehyde + Orthophosphate + NADP+ <=> 4-Phospho-L-aspartate + NADPH + H+ (R02291, EC 1.2.1.11). Catalysed by aspartate-semialdehyde dehydrogenase: asd (BMAA1725).
3. L-Aspartate 4-semialdehyde <=> (2S,4S)-4-Hydroxy-2,3,4,5-tetrahydrodipicolinate. L-Aspartate 4-semialdehyde + Pyruvate <=> (2S,4S)-4-Hydroxy-2,3,4,5-tetrahydrodipicolinate + H2O (R10147, EC 4.3.3.7). Catalysed by 4-hydroxy-tetrahydrodipicolinate synthase: dapA (BMA1678), BMA1958.
4. (2S,4S)-4-Hydroxy-2,3,4,5-tetrahydrodipicolinate <=> 2,3,4,5-Tetrahydrodipicolinate. 2,3,4,5-Tetrahydrodipicolinate + NAD+ + H2O <=> (2S,4S)-4-Hydroxy-2,3,4,5-tetrahydrodipicolinate + NADH + H+ (R04198, EC 1.17.1.8). Catalysed by 4-hydroxy-tetrahydrodipicolinate reductase: dapB (BMA2456). Alternatively: 2,3,4,5-Tetrahydrodipicolinate + NADP+ + H2O <=> (2S,4S)-4-Hydroxy-2,3,4,5-tetrahydrodipicolinate + NADPH + H+ (R04199, EC 1.17.1.8). Catalysed by 4-hydroxy-tetrahydrodipicolinate reductase: dapB.
5. 2,3,4,5-Tetrahydrodipicolinate <=> N-Succinyl-2-L-amino-6-oxoheptanedioate. Succinyl-CoA + 2,3,4,5-Tetrahydrodipicolinate + H2O <=> CoA + N-Succinyl-2-L-amino-6-oxoheptanedioate (R04365, EC 2.3.1.117). Catalysed by 2,3,4,5-tetrahydropyridine-2,6-dicarboxylate N-succinyltransferase: dapD (BMA1566).
6. N-Succinyl-2-L-amino-6-oxoheptanedioate <=> N-Succinyl-LL-2,6-diaminoheptanedioate. N-Succinyl-LL-2,6-diaminoheptanedioate + 2-Oxoglutarate <=> N-Succinyl-2-L-amino-6-oxoheptanedioate + L-Glutamate (R04475, EC 2.6.1.17). Catalysed by acetylornithine/N-succinyldiaminopimelate aminotransferase: argD (BMA1967); N-succinyldiaminopimelate aminotransferase: BMA1565.
7. N-Succinyl-LL-2,6-diaminoheptanedioate <=> LL-2,6-Diaminoheptanedioate. N-Succinyl-LL-2,6-diaminoheptanedioate + H2O <=> Succinate + LL-2,6-Diaminoheptanedioate (R02734, EC 3.5.1.18). Catalysed by succinyl-diaminopimelate desuccinylase: dapE (BMA1568).
8. LL-2,6-Diaminoheptanedioate <=> meso-2,6-Diaminoheptanedioate (R02735, EC 5.1.1.7). Catalysed by diaminopimelate epimerase: dapF (BMA3260).
9. meso-2,6-Diaminoheptanedioate <=> L-Lysine. meso-2,6-Diaminoheptanedioate <=> L-Lysine + CO2 (R00451, EC 4.1.1.20). Catalysed by diaminopimelate decarboxylase: lysA (BMA2756), BMA3159, BMAA1455.

Cobalamin biosynthesis, cobyrinate a,c-diamide => cobalamin (module M00122, complete in this genome)
1. Cob(II)yrinate a,c diamide <=> Adenosyl cobyrinate a,c diamide. 2 ATP + 2 Cob(II)yrinate a,c diamide + [Reduced NADPH---hemoprotein reductase] <=> 2 Triphosphate + 2 Adenosyl cobyrinate a,c diamide + [Oxidized NADPH---hemoprotein reductase] (R12184, EC 2.5.1.17). Catalysed by cob(I)alamin adenosyltransferase: BMA2416; cob(I)alamin adenosyltransferase: cobO (BMA1175).
2. Adenosyl cobyrinate a,c diamide <=> Adenosyl cobyrinate hexaamide. Adenosyl cobyrinate a,c diamide + 4 L-Glutamine + 4 ATP + 4 H2O <=> Adenosyl cobyrinate hexaamide + 4 L-Glutamate + 4 Orthophosphate + 4 ADP (R05225, EC 6.3.5.10). Catalysed by adenosylcobyric acid synthase: cobQ (BMA0697).
3. Adenosyl cobyrinate hexaamide <=> Adenosyl cobinamide. ATP + Adenosyl cobyrinate hexaamide + (R)-1-Aminopropan-2-ol <=> ADP + Orthophosphate + Adenosyl cobinamide (R07302, EC 6.3.1.10). Catalysed by cobalamin biosynthesis protein CobC: cobC (BMA0694); adenosylcobinamide-phosphate synthase: BMA0396, cobD (BMA0695).
4. Adenosyl cobinamide <=> Adenosyl cobinamide phosphate. Adenosyl cobinamide + ATP <=> Adenosyl cobinamide phosphate + ADP (R05221, EC 2.7.1.156). Catalysed by adenosylcobinamide kinase / adenosylcobinamide-phosphate guanylyltransferase: cobU (BMA0696). Alternatively: Adenosyl cobinamide + GTP <=> Adenosyl cobinamide phosphate + GDP (R06558, EC 2.7.1.156). Catalysed by adenosylcobinamide kinase / adenosylcobinamide-phosphate guanylyltransferase: cobU.
  Alternative to steps 3-4: Adenosyl cobyrinate hexaamide <=> Adenosyl cobinamide phosphate. Adenosyl cobyrinate hexaamide + D-1-Aminopropan-2-ol O-phosphate + ATP <=> Adenosyl cobinamide phosphate + ADP + Orthophosphate (R06529, EC 6.3.1.10). Catalysed by cobalamin biosynthesis protein CobC: cobC; adenosylcobinamide-phosphate synthase: BMA0396, cobD.
5. Adenosyl cobinamide phosphate <=> Adenosine-GDP-cobinamide. Adenosyl cobinamide phosphate + GTP <=> Adenosine-GDP-cobinamide + Diphosphate (R05222, EC 2.7.7.62). Catalysed by adenosylcobinamide kinase / adenosylcobinamide-phosphate guanylyltransferase: cobU.
6. New starting compound: Dimethylbenzimidazole <=> N1-(5-Phospho-alpha-D-ribosyl)-5,6-dimethylbenzimidazole. Nicotinate D-ribonucleotide + Dimethylbenzimidazole <=> Nicotinate + N1-(5-Phospho-alpha-D-ribosyl)-5,6-dimethylbenzimidazole + H+ (R04148, EC 2.4.2.21). Catalysed by nicotinate-nucleotide--dimethylbenzimidazole phosphoribosyltransferase: cobT (BMA0688).
7. N1-(5-Phospho-alpha-D-ribosyl)-5,6-dimethylbenzimidazole <=> alpha-Ribazole. N1-(5-Phospho-alpha-D-ribosyl)-5,6-dimethylbenzimidazole + H2O <=> alpha-Ribazole + Orthophosphate (R04594, EC 3.1.3.73). Catalysed by alpha-ribazole phosphatase: BMA0690.
8. Adenosine-GDP-cobinamide + alpha-Ribazole <=> Cobamide coenzyme. Cobamide coenzyme + GMP <=> Adenosine-GDP-cobinamide + alpha-Ribazole (R05223, EC 2.7.8.26). Catalysed by adenosylcobinamide-GDP ribazoletransferase: cobS (BMA0689).

Gluconeogenesis, oxaloacetate => fructose-6P (module M00003, complete in this genome)
1. Oxaloacetate <=> Phosphoenolpyruvate. GTP + Oxaloacetate <=> GDP + Phosphoenolpyruvate + CO2 (R00431, EC 4.1.1.32). Catalysed by phosphoenolpyruvate carboxykinase (GTP): pckA (BMA3042). Alternatively: ITP + Oxaloacetate <=> IDP + Phosphoenolpyruvate + CO2 (R00726, EC 4.1.1.32). Catalysed by phosphoenolpyruvate carboxykinase (GTP): pckA.
2. Phosphoenolpyruvate <=> 2-Phospho-D-glycerate. Reaction R00658 (BMA1689), as in step 9 of module M00001.
3. 2-Phospho-D-glycerate <=> 3-Phospho-D-glycerate. Reaction R01518 (gpmA, BMA2350), as in step 8 of module M00001.
4. 3-Phospho-D-glycerate <=> 3-Phospho-D-glyceroyl phosphate. Reaction R01512 (pgk), as in step 7 of module M00001.
5. 3-Phospho-D-glyceroyl phosphate <=> D-Glyceraldehyde 3-phosphate. Reaction R01061 (gap), as in step 6 of module M00001.
6. D-Glyceraldehyde 3-phosphate <=> Glycerone phosphate. Reaction R01015 (tpiA), as in step 5 of module M00001.
7. Glycerone phosphate + D-Glyceraldehyde 3-phosphate <=> D-Fructose 1,6-bisphosphate. Reaction R01068 (cbbA), as in step 4 of module M00001.
8. D-Fructose 1,6-bisphosphate <=> D-Fructose 6-phosphate. D-Fructose 1,6-bisphosphate + H2O <=> D-Fructose 6-phosphate + Orthophosphate (R00762, EC 3.1.3.11). Catalysed by fructose-1,6-bisphosphatase I: fbp (BMA0469).

Ubiquinone biosynthesis, prokaryotes, chorismate (+ polyprenyl-PP) => ubiquinol (module M00117, complete in this genome)
1. Chorismate <=> 4-Hydroxybenzoate. 4-Hydroxybenzoate + Pyruvate <=> Chorismate (R01302, EC 4.1.3.40). Catalysed by chorismate lyase: BMA1946, BMAA0390.
2. 4-Hydroxybenzoate + all-trans-Polyprenyl diphosphate <=> 4-Hydroxy-3-polyprenylbenzoate. all-trans-Polyprenyl diphosphate + 4-Hydroxybenzoate <=> 4-Hydroxy-3-polyprenylbenzoate + Diphosphate (R05000, EC 2.5.1.39). Catalysed by 4-hydroxybenzoate polyprenyltransferase: ubiA (BMA2396).
3. 4-Hydroxy-3-polyprenylbenzoate <=> 2-Polyprenylphenol. 2-Polyprenylphenol + CO2 <=> 4-Hydroxy-3-polyprenylbenzoate (R04985, EC 4.1.1.98). Catalysed by 4-hydroxy-3-polyprenylbenzoate decarboxylase: BMA2151; flavin prenyltransferase: ubiX (BMAA0501).
4. 2-Polyprenylphenol <=> 2-Polyprenyl-6-hydroxyphenol. 2-Polyprenylphenol + NADPH + H+ + Oxygen <=> 2-Polyprenyl-6-hydroxyphenol + NADP+ + H2O (R08768, EC 1.14.13.240). Catalysed by 2-polyprenylphenol 6-hydroxylase: BMAA0524.
5. 2-Polyprenyl-6-hydroxyphenol <=> 2-Polyprenyl-6-methoxyphenol. 2-Polyprenyl-6-hydroxyphenol + S-Adenosyl-L-methionine <=> 2-Polyprenyl-6-methoxyphenol + S-Adenosyl-L-homocysteine (R08769, EC 2.1.1.222). Catalysed by 2-polyprenyl-6-hydroxyphenyl methylase / 3-demethylubiquinone-9 3-methyltransferase: ubiG (BMA0437).
6. 2-Polyprenyl-6-methoxyphenol <=> 2-Methoxy-6-all-trans-polyprenyl-1,4-benzoquinol. 2-Polyprenyl-6-methoxyphenol + Oxygen <=> 2-Methoxy-6-all-trans-polyprenyl-1,4-benzoquinol + H2O (R12658, EC 1.14.13.-). Catalysed by 2-octaprenyl-6-methoxyphenol hydroxylase: ubiH (BMA2359).
7. 2-Methoxy-6-all-trans-polyprenyl-1,4-benzoquinol <=> 5-Methoxy-2-methyl-3-(all-trans-polyprenyl)benzene-1,4-diol. S-Adenosyl-L-methionine + 2-Methoxy-6-all-trans-polyprenyl-1,4-benzoquinol <=> S-Adenosyl-L-homocysteine + 5-Methoxy-2-methyl-3-(all-trans-polyprenyl)benzene-1,4-diol (R09737, EC 2.1.1.201). Catalysed by demethylmenaquinone methyltransferase / 2-methoxy-6-polyprenyl-1,4-benzoquinol methylase: ubiE (BMA0186).
8. 5-Methoxy-2-methyl-3-(all-trans-polyprenyl)benzene-1,4-diol <=> 3-Demethylubiquinol. 5-Methoxy-2-methyl-3-(all-trans-polyprenyl)benzene-1,4-diol + Reduced acceptor + Oxygen <=> 3-Demethylubiquinol + Acceptor + H2O (R12067, EC 1.14.99.60). Catalysed by 3-demethoxyubiquinol 3-hydroxylase: BMA2561.
9. 3-Demethylubiquinol <=> Ubiquinol. S-Adenosyl-L-methionine + 3-Demethylubiquinol <=> S-Adenosyl-L-homocysteine + Ubiquinol (R12657, EC 2.1.1.64). Catalysed by 2-polyprenyl-6-hydroxyphenyl methylase / 3-demethylubiquinone-9 3-methyltransferase: ubiG.

Methylcitrate cycle (module M00982, complete in this genome)
1. Oxaloacetate + Propanoyl-CoA <=> 2-Methylcitrate. 2-Methylcitrate + CoA <=> Propanoyl-CoA + Oxaloacetate + H2O (R00931, EC 2.3.3.5). Catalysed by 2-methylcitrate synthase: BMAA1869.
2. 2-Methylcitrate <=> 2-Methyl-trans-aconitate. 2-Methylcitrate <=> 2-Methyl-trans-aconitate + H2O (R11263, EC 4.2.1.117). Catalysed by 2-methylcitrate dehydratase (2-methyl-trans-aconitate forming): acnM (BMAA1868).
3. 2-Methyl-trans-aconitate <=> (Z)-But-2-ene-1,2,3-tricarboxylate (R11264, EC 5.3.3.-). Catalysed by 2-methylaconitate isomerase: BMAA1867.
  Alternative to steps 2-3: 2-Methylcitrate <=> (Z)-But-2-ene-1,2,3-tricarboxylate. 2-Methylcitrate <=> (Z)-But-2-ene-1,2,3-tricarboxylate + H2O (R04424, EC 4.2.1.79). Catalysed by 2-methylcitrate dehydratase: prpD (BMAA1754), BMAA1953.
4. (Z)-But-2-ene-1,2,3-tricarboxylate <=> (2S,3R)-3-Hydroxybutane-1,2,3-tricarboxylate. (2S,3R)-3-Hydroxybutane-1,2,3-tricarboxylate <=> (Z)-But-2-ene-1,2,3-tricarboxylate + H2O (R04425, EC 4.2.1.99). Catalysed by aconitate hydratase A / 2-methylisocitrate dehydratase: acnA.
5. (2S,3R)-3-Hydroxybutane-1,2,3-tricarboxylate <=> Succinate. (2S,3R)-3-Hydroxybutane-1,2,3-tricarboxylate <=> Pyruvate + Succinate (R00409, EC 4.1.3.30). Catalysed by isocitrate/methylisocitrate lyase: aceA (BMA1586); methylisocitrate lyase: prpB (BMAA1870).
6. Succinate <=> Fumarate. Reaction R02164 (sdhA, sdhB-1, sdhB-2, sdhC, sdhD), as in step 8 of module M00009.
7. Fumarate <=> (S)-Malate. Reaction R01082 (BMAA1797, fumC), as in step 9 of module M00009.
8. (S)-Malate <=> Oxaloacetate. Reaction R00342 (mdh), as in step 10 of module M00009.

Deoxyribonucleotide biosynthesis, ADP/GDP/CDP/UDP => dATP/dGTP/dCTP/dUTP (module M00053, complete in this genome)
1. ADP <=> dADP. dADP + Thioredoxin disulfide + H2O <=> Thioredoxin + ADP (R02017, EC 1.17.4.1). Catalysed by ribonucleoside-diphosphate reductase alpha chain: nrdA (BMA2510), BMAA2027; ribonucleoside-diphosphate reductase beta chain: nrdB (BMA2509).
2. dADP <=> dATP. ATP + dADP <=> ADP + dATP (R01137, EC 2.7.4.6). Catalysed by nucleoside-diphosphate kinase: ndk (BMA1348).
3. New starting compound: GDP <=> dGDP. dGDP + Thioredoxin disulfide + H2O <=> GDP + Thioredoxin (R02019, EC 1.17.4.1). Catalysed by ribonucleoside-diphosphate reductase alpha chain: nrdA, BMAA2027; ribonucleoside-diphosphate reductase beta chain: nrdB.
4. dGDP <=> dGTP. ATP + dGDP <=> ADP + dGTP (R01857, EC 2.7.4.6). Catalysed by nucleoside-diphosphate kinase: ndk.
5. New starting compound: CDP <=> dCDP. dCDP + Thioredoxin disulfide + H2O <=> Thioredoxin + CDP (R02024, EC 1.17.4.1). Catalysed by ribonucleoside-diphosphate reductase alpha chain: nrdA, BMAA2027; ribonucleoside-diphosphate reductase beta chain: nrdB.
6. dCDP <=> dCTP. ATP + dCDP <=> ADP + dCTP (R02326, EC 2.7.4.6). Catalysed by nucleoside-diphosphate kinase: ndk.
7. New starting compound: UDP <=> dUDP. dUDP + Thioredoxin disulfide + H2O <=> Thioredoxin + UDP (R02018, EC 1.17.4.1). Catalysed by ribonucleoside-diphosphate reductase alpha chain: nrdA, BMAA2027; ribonucleoside-diphosphate reductase beta chain: nrdB.
8. dUDP <=> dUTP. ATP + dUDP <=> ADP + dUTP (R02331, EC 2.7.4.6). Catalysed by nucleoside-diphosphate kinase: ndk.

NAD biosynthesis, aspartate => quinolinate => NAD (module M00115, complete in this genome)
1. L-Aspartate <=> Iminoaspartate. L-Aspartate + Oxygen <=> Iminoaspartate + Hydrogen peroxide (R00481, EC 1.4.3.16). Catalysed by L-aspartate oxidase: nadB (BMA2233). Alternatively: L-Aspartate + NAD+ <=> Iminoaspartate + NADH + H+ (R07410, EC 1.4.1.21). Catalysed by aspartate dehydrogenase: BMAA1329. Alternatively: L-Aspartate + NADP+ <=> Iminoaspartate + NADPH + H+ (R07407, EC 1.4.1.21). Catalysed by aspartate dehydrogenase: BMAA1329.
2. Iminoaspartate <=> Quinolinate. Quinolinate + 2 H2O + Orthophosphate <=> Iminoaspartate + Glycerone phosphate (R04292, EC 2.5.1.72). Catalysed by quinolinate synthase: nadA (BMA2236).
3. Quinolinate <=> Nicotinate D-ribonucleotide. Nicotinate D-ribonucleotide + Diphosphate + CO2 <=> Quinolinate + 5-Phospho-alpha-D-ribose 1-diphosphate (R03348, EC 2.4.2.19). Catalysed by nicotinate-nucleotide pyrophosphorylase (carboxylating): nadC (BMA2235).
4. Nicotinate D-ribonucleotide <=> Deamino-NAD+. ATP + Nicotinate D-ribonucleotide <=> Diphosphate + Deamino-NAD+ (R03005, EC 2.7.7.18). Catalysed by nicotinate-nucleotide adenylyltransferase: nadD (BMA1887).
5. Deamino-NAD+ <=> NAD+. ATP + Deamino-NAD+ + Ammonia <=> AMP + Diphosphate + NAD+ (R00189, EC 6.3.1.5). Catalysed by NAD+ synthase: nadE-2 (BMAA0760). Alternatively: ATP + Deamino-NAD+ + L-Glutamine + H2O <=> AMP + Diphosphate + NAD+ + L-Glutamate (R00257, EC 6.3.5.1). Catalysed by NAD+ synthase (glutamine-hydrolysing): nadE-1 (BMA0741).

Benzoate degradation, benzoate => catechol / methylbenzoate => methylcatechol (module M00551, complete in this genome)
1. Benzoate <=> (1R,6S)-1,6-Dihydroxycyclohexa-2,4-diene-1-carboxylate. Benzoate + NADH + H+ + Oxygen <=> (1R,6S)-1,6-Dihydroxycyclohexa-2,4-diene-1-carboxylate + NAD+ (R05621, EC 1.14.12.10). Catalysed by benzoate/toluate 1,2-dioxygenase subunit alpha: benA (BMAA0187); benzoate/toluate 1,2-dioxygenase subunit beta: benB (BMAA0186); benzoate/toluate 1,2-dioxygenase reductase component: benC (BMAA0185).
2. (1R,6S)-1,6-Dihydroxycyclohexa-2,4-diene-1-carboxylate <=> Catechol. (1R,6S)-1,6-Dihydroxycyclohexa-2,4-diene-1-carboxylate + NAD+ <=> Catechol + NADH + CO2 + H+ (R00813, EC 1.3.1.25). Catalysed by dihydroxycyclohexadiene carboxylate dehydrogenase: BMAA0184.
3. New starting compound: Toluate <=> cis-1,2-Dihydroxy-4-methylcyclohexa-3,5-diene-1-carboxylate. Toluate + Oxygen + NADH + H+ <=> cis-1,2-Dihydroxy-4-methylcyclohexa-3,5-diene-1-carboxylate + NAD+ (R05290, EC 1.14.12.-). Catalysed by benzoate/toluate 1,2-dioxygenase subunit alpha: benA; benzoate/toluate 1,2-dioxygenase subunit beta: benB; benzoate/toluate 1,2-dioxygenase reductase component: benC.
4. cis-1,2-Dihydroxy-4-methylcyclohexa-3,5-diene-1-carboxylate <=> 4-Methylcatechol. cis-1,2-Dihydroxy-4-methylcyclohexa-3,5-diene-1-carboxylate + NAD+ <=> 4-Methylcatechol + CO2 + NADH + H+ (R05292, EC 1.3.1.67). Catalysed by dihydroxycyclohexadiene carboxylate dehydrogenase: BMAA0184.
5. New starting compound: o-Toluate <=> 1,2-Dihydroxy-6-methylcyclohexa-3,5-dienecarboxylate. o-Toluate + Oxygen + NADH + H+ <=> 1,2-Dihydroxy-6-methylcyclohexa-3,5-dienecarboxylate + NAD+ (R05428, EC 1.14.12.-). Catalysed by benzoate/toluate 1,2-dioxygenase subunit alpha: benA; benzoate/toluate 1,2-dioxygenase subunit beta: benB; benzoate/toluate 1,2-dioxygenase reductase component: benC.
6. 1,2-Dihydroxy-6-methylcyclohexa-3,5-dienecarboxylate <=> 2,3-Dihydroxytoluene. 1,2-Dihydroxy-6-methylcyclohexa-3,5-dienecarboxylate + NAD+ <=> 2,3-Dihydroxytoluene + NADH + CO2 + H+ (R05314, EC 1.3.1.68). Catalysed by dihydroxycyclohexadiene carboxylate dehydrogenase: BMAA0184.
